Ether lipid metabolism in Acinetobacter baumannii TYTH-1
Subsystem of Path2Models BMID000000142674, a genome-scale metabolic model of Acinetobacter baumannii TYTH-1. It holds 6 reactions and 3 genes.
The model assigns no subsystems; reactions are grouped by the KEGG pathway of their KEGG reaction, so a group may be only a fragment of its pathway. Arrows are two-way because the pipeline did not curate directions.

- 1-alkyl-sn-glycero-3-phosphocholine + fatty acid anion ⇌ 2-acyl-1-alkyl-sn-glycero-3-phosphocholine + H2O in the intracellular. Plasmanylcholine 2-acylhydrolase (EC 3.1.1.4), encoded by M3Q_2377.
- 1-alkyl-sn-glycero-3-phosphocholine + acyl-CoA ⇌ CoA + 2-acyl-1-alkyl-sn-glycero-3-phosphocholine in the intracellular. Acyl-CoA:1-alkyl-sn-glycero-3-phosphocholine O-acyltransferase (EC 2.3.1.23, 2.3.1.63), encoded by M3Q_2377.
- 1-(alk-1-enyl)-sn-glycero-3-phosphoethanolamine + fatty acid anion ⇌ 1-(alk-1-enyl)-2-acyl-sn-glycero-3-phosphoethanolamine + H2O in the intracellular. Plasmenylethanolamine 2-acylhydrolase (EC 3.1.1.4), encoded by M3Q_2377.
- H(+) + phosphoethanolamine + 1-O-(alk-1-enyl)-2-O-acylglycerol ⇌ 1-(alk-1-enyl)-2-acyl-sn-glycero-3-phosphoethanolamine + H2O in the intracellular. Plasmenylethanolamine ethanolamine phosphohydrolase (EC 3.1.4.3), encoded by M3Q_2497 or M3Q_274.
- CoA + 1-(alk-1-enyl)-2-acyl-sn-glycero-3-phosphoethanolamine ⇌ acyl-CoA + 1-(alk-1-enyl)-sn-glycero-3-phosphoethanolamine in the intracellular. Acyl-CoA:1-alkenylglycerophosphoethanolamine O-acyltransferase (EC 2.3.1.121), encoded by M3Q_2377.
- H(+) + 1-(alk-1-enyl)-2-acyl-sn-glycero-3-phosphoethanolamine + CMP ⇌ 1-O-(alk-1-enyl)-2-O-acylglycerol + CDP-ethanolamine(1-) in the intracellular. R07384 (EC 2.7.8.1), encoded by M3Q_2497 or M3Q_274.

Genes: M3Q_2377, M3Q_2497, M3Q_274